Pathway: Purine metabolism - Cellulomonas sp. JZ18
KEGG pathway cej00230
Organism: Cellulomonas sp. JZ18 (Prokaryotes > Bacteria > Actinomycetota > Cellulomonas)
Genes are placed on KEGG's reference pathway by orthology. The organism may not use every step.
Only part of this genome's gene assignments is listed here.
Class: Metabolism > Nucleotide metabolism

De novo purine biosynthesis, PRPP + glutamine => IMP (module M00048, complete in this genome):
Step 1: 5-Phospho-alpha-D-ribose 1-diphosphate + L-Glutamine => 5-Phosphoribosylamine. Reaction R01072.
Step 2: 5-Phosphoribosylamine => 5'-Phosphoribosylglycinamide. ATP + 5-Phosphoribosylamine + Glycine <=> ADP + Orthophosphate + 5'-Phosphoribosylglycinamide (R04144, EC 6.3.4.13). Catalysed by phosphoribosylamine---glycine ligase: purD (GC089_02930).
Step 3: 5'-Phosphoribosylglycinamide => 5'-Phosphoribosyl-N-formylglycinamide. 10-Formyltetrahydrofolate + 5'-Phosphoribosylglycinamide <=> Tetrahydrofolate + 5'-Phosphoribosyl-N-formylglycinamide (R04325, EC 2.1.2.2). Catalysed by phosphoribosylglycinamide formyltransferase 1: GC089_05130.
Step 4: 5'-Phosphoribosyl-N-formylglycinamide => 2-(Formamido)-N1-(5'-phosphoribosyl)acetamidine. ATP + 5'-Phosphoribosyl-N-formylglycinamide + L-Glutamine + H2O <=> ADP + Orthophosphate + 2-(Formamido)-N1-(5'-phosphoribosyl)acetamidine + L-Glutamate (R04463, EC 6.3.5.3). Catalysed by phosphoribosylformylglycinamidine synthase subunit PurS: purS (GC089_02965); phosphoribosylformylglycinamidine synthase subunit PurQ / glutaminase: purQ (GC089_02970); phosphoribosylformylglycinamidine synthase subunit PurL: purL (GC089_03195).
Step 5: 2-(Formamido)-N1-(5'-phosphoribosyl)acetamidine => Aminoimidazole ribotide. ATP + 2-(Formamido)-N1-(5'-phosphoribosyl)acetamidine <=> ADP + Orthophosphate + Aminoimidazole ribotide (R04208, EC 6.3.3.1). Catalysed by phosphoribosylformylglycinamidine cyclo-ligase: GC089_03245.
Step 6: Aminoimidazole ribotide => 5-Carboxyamino-1-(5-phospho-D-ribosyl)imidazole. ATP + Aminoimidazole ribotide + HCO3- <=> ADP + Orthophosphate + 5-Carboxyamino-1-(5-phospho-D-ribosyl)imidazole (R07404, EC 6.3.4.18). Catalysed by 5-(carboxyamino)imidazole ribonucleotide synthase: GC089_05965.
Step 7: 5-Carboxyamino-1-(5-phospho-D-ribosyl)imidazole <=> 1-(5-Phospho-D-ribosyl)-5-amino-4-imidazolecarboxylate (R07405, EC 5.4.99.18). Catalysed by 5-(carboxyamino)imidazole ribonucleotide mutase: purE (GC089_05970).
Step 8: 1-(5-Phospho-D-ribosyl)-5-amino-4-imidazolecarboxylate <=> 1-(5'-Phosphoribosyl)-5-amino-4-(N-succinocarboxamide)-imidazole. Reaction R04591.
Step 9: 1-(5'-Phosphoribosyl)-5-amino-4-(N-succinocarboxamide)-imidazole <=> 1-(5'-Phosphoribosyl)-5-amino-4-imidazolecarboxamide. 1-(5'-Phosphoribosyl)-5-amino-4-(N-succinocarboxamide)-imidazole <=> Fumarate + 1-(5'-Phosphoribosyl)-5-amino-4-imidazolecarboxamide (R04559, EC 4.3.2.2). Catalysed by adenylosuccinate lyase: purB (GC089_17525).
Step 10: 1-(5'-Phosphoribosyl)-5-amino-4-imidazolecarboxamide => 1-(5'-Phosphoribosyl)-5-formamido-4-imidazolecarboxamide. 10-Formyltetrahydrofolate + 1-(5'-Phosphoribosyl)-5-amino-4-imidazolecarboxamide <=> Tetrahydrofolate + 1-(5'-Phosphoribosyl)-5-formamido-4-imidazolecarboxamide (R04560, EC 2.1.2.3). Catalysed by phosphoribosylaminoimidazolecarboxamide formyltransferase / IMP cyclohydrolase: purH (GC089_05150).
Step 11: 1-(5'-Phosphoribosyl)-5-formamido-4-imidazolecarboxamide <=> IMP. IMP + H2O <=> 1-(5'-Phosphoribosyl)-5-formamido-4-imidazolecarboxamide (R01127, EC 3.5.4.10). Catalysed by phosphoribosylaminoimidazolecarboxamide formyltransferase / IMP cyclohydrolase: purH.

Adenine ribonucleotide degradation, AMP => Urate (module M00958, partly present):
Step 1: AMP => IMP. Reaction R00181.
Step 2: IMP => Inosine. IMP + H2O <=> Inosine + Orthophosphate (R01126, EC 3.1.3.5). Catalysed by 5'-nucleotidase: GC089_00705; 5'-nucleotidase: GC089_02830; 5'/3'-nucleotidase: GC089_03355.
Step 3: From the substrate of step 1: AMP => Adenosine. AMP + H2O <=> Adenosine + Orthophosphate (R00183, EC 3.1.3.5). Catalysed by 5'-nucleotidase: GC089_00705; 5'-nucleotidase: GC089_02830; 5'/3'-nucleotidase: GC089_03355.
Step 4: Adenosine => Inosine. Adenosine + H2O <=> Inosine + Ammonia (R01560, EC 3.5.4.4). Catalysed by purine-nucleoside/S-methyl-5'-thioadenosine phosphorylase / adenosine deaminase: pgeF (GC089_10580).
Step 5: Inosine <=> Hypoxanthine. Inosine + Orthophosphate <=> Hypoxanthine + alpha-D-Ribose 1-phosphate (R01863, EC 2.4.2.1). Catalysed by purine-nucleoside/S-methyl-5'-thioadenosine phosphorylase / adenosine deaminase: pgeF.
Step 6: Hypoxanthine => Xanthine. Reaction R01768 or R01769.
Step 7: Xanthine => Urate. Reaction R02103 or R02107.

Guanine ribonucleotide degradation, GMP => Urate (module M00959, partly present):
Step 1: GMP => Guanosine. GMP + H2O <=> Guanosine + Orthophosphate (R01227, EC 3.1.3.5). Catalysed by 5'-nucleotidase: GC089_00705; 5'-nucleotidase: GC089_02830; 5'/3'-nucleotidase: GC089_03355.
Step 2: Guanosine <=> Guanine. Guanosine + Orthophosphate <=> Guanine + alpha-D-Ribose 1-phosphate (R02147, EC 2.4.2.1). Catalysed by purine-nucleoside/S-methyl-5'-thioadenosine phosphorylase / adenosine deaminase: pgeF.
Step 3: Guanine => Xanthine. Reaction R01676.
Step 4: Xanthine => Urate. Reaction R02103 or R02107.

Further reactions:
N6-(1,2-Dicarboxyethyl)-AMP => AMP. N6-(1,2-Dicarboxyethyl)-AMP <=> Fumarate + AMP (R01083, EC 4.3.2.2). Catalysed by adenylosuccinate lyase: purB.
Hypoxanthine => IMP. IMP + Diphosphate <=> Hypoxanthine + 5-Phospho-alpha-D-ribose 1-diphosphate (R01132, EC 2.4.2.8). Catalysed by hypoxanthine phosphoribosyltransferase: hpt (GC089_15725).
dAMP <=> Deoxyadenosine. dAMP + H2O <=> Deoxyadenosine + Orthophosphate (R02088, EC 3.1.3.5). Catalysed by 5'-nucleotidase: GC089_00705; 5'-nucleotidase: GC089_02830; 5'/3'-nucleotidase: GC089_03355.
Adenosine <=> Adenine. Adenosine + Orthophosphate <=> Adenine + alpha-D-Ribose 1-phosphate (R01561, EC 2.4.2.1). Catalysed by purine-nucleoside/S-methyl-5'-thioadenosine phosphorylase / adenosine deaminase: pgeF.
Xanthine => Xanthosine 5'-phosphate. Xanthosine 5'-phosphate + Diphosphate <=> Xanthine + 5-Phospho-alpha-D-ribose 1-diphosphate (R02142, EC 2.4.2.8). Catalysed by hypoxanthine phosphoribosyltransferase: hpt.
Xanthosine 5'-phosphate => Xanthosine. Xanthosine 5'-phosphate + H2O <=> Xanthosine + Orthophosphate (R02719, EC 3.1.3.5). Catalysed by 5'-nucleotidase: GC089_00705; 5'-nucleotidase: GC089_02830; 5'/3'-nucleotidase: GC089_03355.
ADP => P1,P4-Bis(5'-adenosyl)tetraphosphate. ADP + ATP <=> Orthophosphate + P1,P4-Bis(5'-adenosyl)tetraphosphate (R00126, EC 2.7.7.53). Catalysed by ATP adenylyltransferase: GC089_09385.
ADP => dADP. dADP + Thioredoxin disulfide + H2O <=> Thioredoxin + ADP (R02017, EC 1.17.4.1). Catalysed by ribonucleoside-diphosphate reductase alpha chain: nrdE (GC089_16465); ribonucleoside-diphosphate reductase beta chain: nrdF (GC089_16460).
Guanine => GMP. GMP + Diphosphate <=> Guanine + 5-Phospho-alpha-D-ribose 1-diphosphate (R01229, EC 2.4.2.8). Catalysed by hypoxanthine phosphoribosyltransferase: hpt.
GDP => dGDP. dGDP + Thioredoxin disulfide + H2O <=> GDP + Thioredoxin (R02019, EC 1.17.4.1). Catalysed by ribonucleoside-diphosphate reductase alpha chain: nrdE; ribonucleoside-diphosphate reductase beta chain: nrdF.
dGTP => dGMP. dGTP + H2O <=> dGMP + Diphosphate (R01855, EC 3.6.1.-). Catalysed by XTP/dITP diphosphohydrolase: rdgB (GC089_11850).
dGMP <=> Deoxyguanosine. dGMP + H2O <=> Deoxyguanosine + Orthophosphate (R01968, EC 3.1.3.5). Catalysed by 5'-nucleotidase: GC089_00705; 5'-nucleotidase: GC089_02830; 5'/3'-nucleotidase: GC089_03355.
N6-Succino-2-amino-2'-deoxyadenylate => dZMP. N6-Succino-2-amino-2'-deoxyadenylate <=> dZMP + Fumarate (R12851, EC 4.3.2.2). Catalysed by adenylosuccinate lyase: purB.
ITP => IMP. ITP + H2O <=> IMP + Diphosphate (R00720, EC 3.6.1.66). Catalysed by XTP/dITP diphosphohydrolase: rdgB.
alpha-D-Ribose 1-phosphate <=> D-Ribose 5-phosphate (R01057, EC 5.4.2.2). Catalysed by phosphoglucomutase: GC089_01415.
XTP => Xanthosine 5'-phosphate. XTP + H2O <=> Xanthosine 5'-phosphate + Diphosphate (R02720, EC 3.6.1.66). Catalysed by XTP/dITP diphosphohydrolase: rdgB.
dITP => 2'-Deoxyinosine 5'-phosphate. dITP + H2O <=> 2'-Deoxyinosine 5'-phosphate + Diphosphate (R03531, EC 3.6.1.66). Catalysed by XTP/dITP diphosphohydrolase: rdgB.
3'-AMP => Adenosine. 3'-AMP + H2O <=> Adenosine + Orthophosphate (R01562, EC 3.1.3.6). Catalysed by 5'/3'-nucleotidase: GC089_03355.
Guanosine 3'-phosphate => Guanosine. Guanosine 3'-phosphate + H2O <=> Guanosine + Orthophosphate (R02148, EC 3.1.3.6). Catalysed by 5'/3'-nucleotidase: GC089_03355.
Sulfate => Adenylyl sulfate. ATP + Sulfate <=> Diphosphate + Adenylyl sulfate (R00529, EC 2.7.7.4). Catalysed by sulfate adenylyltransferase subunit 2: cysD (GC089_09915).
Adenylyl sulfate => 3'-Phosphoadenylyl sulfate. ATP + Adenylyl sulfate <=> ADP + 3'-Phosphoadenylyl sulfate (R00509, EC 2.7.1.25). Catalysed by adenylylsulfate kinase: cysC (GC089_02635).
Adenylyl sulfate => P1,P4-Bis(5'-adenosyl)tetraphosphate. Adenylyl sulfate + ATP <=> Sulfate + P1,P4-Bis(5'-adenosyl)tetraphosphate (R01618, EC 2.7.7.53). Catalysed by ATP adenylyltransferase: GC089_09385.

Modules complete in this genome:
De novo purine biosynthesis, PRPP + glutamine => IMP (M00048)
Adenine ribonucleotide biosynthesis, IMP => ADP,ATP (M00049)
